adenine and adenosine salvage I in an organism or community that the file does not name
Subsystem of Mada85 (Talon-Jost/SynCom), a genome-scale metabolic model of an organism or community that the file does not name. It holds 13 reactions and 2 genes.

reaction | equation | compartment | EC | gene rule | PMID
Adenosine:phosphate alpha-D-ribosyltransferase | Phosphate + Adenosine <=> Adenine + Ribose 1-phosphate | cytosol | 2.4.2.1 | gnl_DSMZ_unitig_0_quiver_consensus_2405958_2406749 | -
AMP:diphosphate phospho-D-ribosyltransferase | PRPP + Adenine => PPi + H+ + AMP | cytosol | 2.4.2.8 | - | -
Deoxyadenosine:orthophosphate ribosyltransferase | Phosphate + Deoxyadenosine <=> Adenine + deoxyribose-1-phosphate | cytosol | 2.4.2.1 | gnl_DSMZ_unitig_0_quiver_consensus_2405958_2406749 | -
Deoxyguanosine:orthophosphate ribosyltransferase | Phosphate + Deoxyguanosine <=> Guanine + deoxyribose-1-phosphate | cytosol | 2.4.2.2, 2.4.2.4 | gnl_DSMZ_unitig_0_quiver_consensus_2405958_2406749 or gnl_DSMZ_unitig_0_quiver_consensus_2413443_2412280 | -
GMP:diphosphate 5-phospho-alpha-D-ribosyltransferase | PRPP + Guanine => PPi + H+ + GMP | cytosol | 2.4.2.8 | - | -
guanosine:phosphate alpha-D-ribosyltransferase | Phosphate + Guanosine <=> Ribose 1-phosphate + Guanine | cytosol | 2.4.2.1 | gnl_DSMZ_unitig_0_quiver_consensus_2405958_2406749 | -
inosine:phosphate alpha-D-ribosyltransferase | Phosphate + Inosine <=> Ribose 1-phosphate + HYXN | cytosol | 2.4.2.1 | gnl_DSMZ_unitig_0_quiver_consensus_2405958_2406749 | -
Deoxyinosine:orthophosphate ribosyltransferase | Phosphate + Deoxyinosine <=> HYXN + deoxyribose-1-phosphate | cytosol | 2.4.2.2, 2.4.2.4 | gnl_DSMZ_unitig_0_quiver_consensus_2405958_2406749 or gnl_DSMZ_unitig_0_quiver_consensus_2413443_2412280 | -
deoxyuridine:orthophosphate 2-deoxy-D-ribosyltransferase | Phosphate + Deoxyuridine <=> Uracil + deoxyribose-1-phosphate | cytosol | 2.4.2.2, 2.4.2.4 | gnl_DSMZ_unitig_0_quiver_consensus_2405958_2406749 or gnl_DSMZ_unitig_0_quiver_consensus_2413443_2412280 | -
purine-nucleoside:phosphate ribosyltransferase | Phosphate + Nebularine <=> Ribose 1-phosphate + Purine | cytosol | 2.4.2.1 | gnl_DSMZ_unitig_0_quiver_consensus_2405958_2406749 | -
N-Ribosylnicotinamide:orthophosphate ribosyltransferase | Phosphate + N-Ribosylnicotinamide => H+ + Ribose 1-phosphate + Nicotinamide | cytosol | 2.4.2.1 | gnl_DSMZ_unitig_0_quiver_consensus_2405958_2406749 | -
Nicotinate D-ribonucleoside:orthophosphate ribosyltransferase | Phosphate + Nicotinate D-ribonucleoside => H+ + Ribose 1-phosphate + Niacin | cytosol | 2.4.2.1 | gnl_DSMZ_unitig_0_quiver_consensus_2405958_2406749 | -
Xanthosine:orthophosphate ribosyltransferase | Phosphate + Xanthosine => Ribose 1-phosphate + XAN | cytosol | 2.4.2.1 | gnl_DSMZ_unitig_0_quiver_consensus_2405958_2406749 | -